Cardiolipin Biosynthesis CL(22:5(7Z,10Z,13Z,16Z,19Z)/20:4(5Z,8Z,11Z,14Z)/20:2(11Z,14Z)/16:1(9Z)) (SMP0251109)

Organism: Homo sapiens
Category: Metabolite Pathway / Metabolic

Summary:
Cardiolipin (CL) is an important component of the inner mitochondrial membrane where it constitutes about 20% of the total lipid composition. It is essential for the optimal function of numerous enzymes that are involved in mitochondrial energy metabolism (Wikipedia). Cardiolipin biosynthesis occurs mainly in the mitochondria, but there also exists an alternative synthesis route for CDP-diacylglycerol that takes place in the endoplasmic reticulum. This second route may supplement this pathway. All membrane-localized enzymes are coloured dark green in the image. First, dihydroxyacetone phosphate (or glycerone phosphate) from glycolysis is used by the cytosolic enzyme glycerol-3-phosphate dehydrogenase [NAD(+)] to synthesize sn-glycerol 3-phosphate. Second, the mitochondrial outer membrane enzyme glycerol-3-phosphate acyltransferase esterifies an acyl-group to the sn-1 position of sn-glycerol 3-phosphate to form 1-acyl-sn-glycerol 3-phosphate (lysophosphatidic acid or LPA). Third, the enzyme 1-acyl-sn-glycerol-3-phosphate acyltransferase converts LPA into phosphatidic acid (PA or 1,2-diacyl-sn-glycerol 3-phosphate) by esterifying an acyl-group to the sn-2 position of the glycerol backbone. PA is then transferred to the inner mitochondrial membrane to continue cardiolipin synthesis. Fourth, magnesium-dependent phosphatidate cytidylyltransferase catalyzes the conversion of PA into CDP-diacylglycerol. Fifth, CDP-diacylglycerol--glycerol-3-phosphate 3-phosphatidyltransferase synthesizes phosphatidylglycerophosphate (PGP). Sixth, phosphatidylglycerophosphatase and protein-tyrosine phosphatase dephosphorylates PGP to form phosphatidylglycerol (PG). Last, cardiolipin synthase catalyzes the synthesis of cardiolipin by transferring a phosphatidyl group from a second CDP-diacylglycerol to PG. It requires a divalent metal cation cofactor.

Reactions among these elements:
1. Dihydroxyacetone phosphate + NADH => Glycerol 3-phosphate + NAD; catalyst: Glycerol-3-phosphate dehydrogenase [NAD(+)], cytoplasmic (GPD1)
2. Clupanodonoyl-CoA + Glycerol 3-phosphate => Coenzyme A + LysoPA(22:5(7Z,10Z,13Z,16Z,19Z)/0:0); catalyst: Glycerol-3-phosphate acyltransferase (GPAM)
3. LysoPA(22:5(7Z,10Z,13Z,16Z,19Z)/0:0) + Arachidonyl-CoA => PA(22:5(7Z,10Z,13Z,16Z,19Z)/20:4(5Z,8Z,11Z,14Z)) + Coenzyme A; catalyst: 1-Acyl-sn-glycerol-3-phosphate acyltransferase epsilon (AGPAT5)
4. Cytidine triphosphate + PA(22:5(7Z,10Z,13Z,16Z,19Z)/20:4(5Z,8Z,11Z,14Z)) => Pyrophosphate + CDP-DG(22:5(7Z,10Z,13Z,16Z,19Z)/20:4(5Z,8Z,11Z,14Z)); catalyst: Phosphatidate cytidylyltransferase 2 (CDS2)
5. CDP-DG(22:5(7Z,10Z,13Z,16Z,19Z)/20:4(5Z,8Z,11Z,14Z)) + Glycerol 3-phosphate => PGP(22:5(7Z,10Z,13Z,16Z,19Z)/20:4(5Z,8Z,11Z,14Z)) + Cytidine monophosphate; catalyst: CDP-diacylglycerol--glycerol-3-phosphate 3-phosphatidyltransferase, mitochondrial (PGS1)

Proteins:
Glycerol-3-phosphate dehydrogenase [NAD(+)], cytoplasmic (GPD1, P21695); 1-Acyl-sn-glycerol-3-phosphate acyltransferase epsilon (AGPAT5, Q9NUQ2); Phosphatidate cytidylyltransferase 2 (CDS2, O95674); CDP-diacylglycerol--glycerol-3-phosphate 3-phosphatidyltransferase, mitochondrial (PGS1, Q32NB8); Phosphatidylglycerophosphatase and protein-tyrosine phosphatase 1 (PTPMT1, Q8WUK0); Cardiolipin synthase (CRLS1, Q9UJA2); Glycerol-3-phosphate acyltransferase

Genes in the diagram:
GPAM

Metabolites:
Arachidonyl-CoA; CDP-DG(22:5(7Z,10Z,13Z,16Z,19Z)/20:4(5Z,8Z,11Z,14Z)); Clupanodonoyl-CoA; Coenzyme A; Cytidine monophosphate; Cytidine triphosphate; Dihydroxyacetone phosphate; Glycerol 3-phosphate; Hydrogen Ion; LysoPA(22:5(7Z,10Z,13Z,16Z,19Z)/0:0); NAD; NADH; PA(22:5(7Z,10Z,13Z,16Z,19Z)/20:4(5Z,8Z,11Z,14Z)); PG(16:0/16:0); PGP(22:5(7Z,10Z,13Z,16Z,19Z)/20:4(5Z,8Z,11Z,14Z)); Phosphate; Pyrophosphate; Water

References:
PMID 16678169, PMID 21173190, PMID 22409430, PMID 18238778, PMID 16460752, PMID 24549054, PMID 7772607, PMID 14702039, PMID 17974005